Cardiolipin Biosynthesis CL(12:0/12:0/18:0/28:1(11Z)) (SMP0005219, PW006017)

Organism: Saccharomyces cerevisiae
Category: Metabolic

Reactions and transport:
1. Hydrogen Ion + Glycerone phosphate + NADPH => NADP + Glycerol 3-phosphate
2. (2E)-Hexadecenoyl-CoA + Glycerol 3-phosphate => Coenzyme A + 1-palmitoylglycerol 3-phosphate; catalyst: Glycerol-3-phosphate O-acyltransferase (GPT2, SCT1)
3. Palmityl-CoA + 1-palmitoylglycerol 3-phosphate => Coenzyme A + PA(12:0/12:0); catalyst: oleoyl-CoA: lysophosphatidate acyltransferase (LOA1, ALE1, TGL4, SLC1, TGL5)
4. Transport: PA(12:0/12:0) [Endoplasmic Reticulum] => PA(12:0/12:0) [Mitochondrial Outer Membrane]; transporter: ERMES COMPLEX (MMM1, MDM12, MDM10, MDM34)
5. Transport: PA(12:0/12:0) [Mitochondrial Outer Membrane] => PA(12:0/12:0) [Inner Membrane]; transporter: Ups1/Mdm35p heterodimer (UPS1, MDM35)
6. Cytidine triphosphate + Hydrogen Ion + PA(12:0/12:0) => CDP-DG(12:0/12:0) + Pyrophosphate; catalyst: Phosphatidate cytidylyltransferase (CDS1, TAM41); EC 2.7.7.41
7. CDP-DG(12:0/12:0) + Glycerol 3-phosphate => Cytidine monophosphate + PGP(12:0/12:0) + Hydrogen Ion; catalyst: CDP-diacylglycerol--glycerol-3-phosphate 3-phosphatidyltransferase (PGS1); EC 2.7.8.5
8. Water + PGP(12:0/12:0) => PG(12:0/12:0) + Phosphate; catalyst: Phosphatidylglycerophosphatase GEP4, mitochondrial (GEP4); EC 3.1.3.27
9. CDP-DG(18:0/28:1(11Z)) + PG(12:0/12:0) => Cytidine monophosphate + Hydrogen Ion + CL(12:0/12:0/18:0/28:1(11Z)); catalyst: Cardiolipin synthase (CMP-forming) (CRD1); EC 2.7.8.41
10. CL(12:0/12:0/18:0/28:1(11Z)) => CL(12:0/12:0/18:0/28:1(11Z)) (the change is not specified)
11. CL(12:0/12:0/18:0/28:1(11Z)) => 1-MLCL(0:0/12:0/12:0/18:0); catalyst: lipase Cldp1 (CENPK1137D_3078)
12. 1-MLCL(0:0/12:0/12:0/18:0) => 2-MLCL(12:0/12:0/18:0/0:0)
13. 2-MLCL(12:0/12:0/18:0/0:0) => 2-MLCL(12:0/12:0/18:0/0:0) (the change is not specified)
14. 2-MLCL(12:0/12:0/18:0/0:0) => CL(12:0/12:0/18:0/28:1(11Z)); catalyst: transacylase Taz1p (CENPK1137D_1833)

Proteins:
Glycerol-3-phosphate O-acyltransferase 2 (GPT2, P36148); Glycerol-3-phosphate O-acyltransferase 1 (SCT1, P32784); acyl-CoA:lyso-phospholipid acyltransferase (ALE1, Q08548); Probable 1-acyl-sn-glycerol-3-phosphate acyltransferase (SLC1, P33333); Lipase 4 (TGL4, P36165); Lysophosphatidic acid:oleoyl-CoA acyltransferase 1 (LOA1, Q06508); Lipase 5 (TGL5, Q12043); CDP-diacylglycerol--glycerol-3-phosphate 3-phosphatidyltransferase (PGS1, P25578); Phosphatidate cytidylyltransferase, mitochondrial (TAM41, P53230); Phosphatidylglycerophosphatase GEP4, mitochondrial (GEP4, P38812); Protein UPS1, mitochondrial (UPS1, Q05776); Mitochondrial distribution and morphology protein 34 (MDM34, P53083); Phosphatidate cytidylyltransferase (CDS1, P38221); Mitochondrial distribution and morphology protein 35 (MDM35, O60200); Maintenance of mitochondrial morphology protein 1 (MMM1, P41800); Mitochondrial distribution and morphology protein 10 (MDM10, P18409); Mitochondrial distribution and morphology protein 12 (MDM12, Q92328); Cardiolipin synthase (CMP-forming) (CRD1, Q07560); lipase Cldp1 (CENPK1137D_3078, N1P9W4); transacylase Taz1p (CENPK1137D_1833, N1NWI7)

Metabolites:
(2E)-Hexadecenoyl-CoA; 1-MLCL(0:0/12:0/12:0/18:0); 1-palmitoylglycerol 3-phosphate; 2-MLCL(12:0/12:0/18:0/0:0); CDP-DG(12:0/12:0); CDP-DG(18:0/28:1(11Z)); CL(12:0/12:0/18:0/28:1(11Z)); Coenzyme A; Cytidine monophosphate; Cytidine triphosphate; Glycerol 3-phosphate; Glycerone phosphate; Hydrogen Ion; NADP; NADPH; PA(12:0/12:0); PG(12:0/12:0); PGP(12:0/12:0); Palmityl-CoA; Phosphate; Pyrophosphate; Water

Description:
The biosynthesis of cardiolipin (CL) begins in the endoplasmic reticulum. Glycerone phosphate interacts with an NADPH resulting in the release of NADP and glycerol 3-phosphate. Glycerol 3-phosphate reacts with glycerol-3-phosphate O-acyltransferase resulting in the release of 1-acyl-sn-glycerol 3-phosphate (lysophosphatidic acid or LysoPA). The resulting compound reacts with an acyl-CoA via lysophosphatidate acyltransferase, resulting in the release of a phosphatidic acid (PA or 1,2-diacyl-sn-glycerol 3-phosphate). Phosphatidic acid is transported to the mitochondrial outer membrane. Once in, it gets transported into the mitochondrial inner membrane. The phosphatidic acid reacts with cytidine triphosphate through a phosphatidate cytidyltransferase resulting in the release of a CDP-diacylglycerol (CDP-DG). The resulting compound reacts with a glycerol 3-phosphate through a CDP-diacylglycerol-glycerol-3-phosphate 3-phosphatidyltransferase resulting in the release of cytidine monophosphate and phosphatidylglycerophosphate (PGP). PGP reacts with phosphatidylglycerophosphatase GEP4 resulting in the release of phosphatidylglycerol (PG). PG reacts with a CDP-DG through a cardiolipin synthase resulting in the release of CL and cytidine monophosphate. Cardiolipin remodelling begins with the removal of an acyl chain to form 1-monolysocardiolipin (1-MLCL) via the lipase Cld1p. This is followed by the enzyme Taz1p transferring an acyl chain from a phospholipid (e.g. phosphatidylcholine) to reform cardiolipin.